Sedimentibacter.8_gf (freiburgermsu/MSCommunity): Lysine degradation
Organism: an organism or community that the file does not name
3 reactions and 3 genes.
The model file names no subsystems; reactions are grouped by the subsystem or pathway that their identifiers have in BiGG, VMH, KEGG or MetaCyc, so a group may be only a fragment of its pathway.

reaction | equation | compartment | EC | gene rule | PMID
L-Lysine 2,3-aminomutase | L-Lysine ⇌ L-beta-Lysine | cytosol | 5.4.3.2 | fde5fbd4507f68a2eabc92fb449d9965_19 | -
Butanoyl-CoA:acetoacetate CoA-transferase | Butyrate + Acetoacetyl-CoA → Butyryl-CoA + Acetoacetate | cytosol | 2.8.3.9 | fde5fbd4507f68a2eabc92fb449d9965_369 or fde5fbd4507f68a2eabc92fb449d9965_191 | -
6-Amino-2-oxohexanoate cyclation | 2-Oxo-6-aminocaproate → H2O + H+ + delta1-Piperideine-2-carboxylate | cytosol | - | - | -